One subsystem of NT5052 (franciscozorrilla/melanie_screen_GEMs), a genome-scale metabolic model of an organism or community that the file does not name: 7 reactions and 5 genes.
The model file names no subsystems; reactions are grouped by the subsystem or pathway that their identifiers have in BiGG, VMH, KEGG or MetaCyc, so a group may be only a fragment of its pathway.

reaction | equation | compartment | EC | gene rule | PMID
L-alanine dehydrogenase | L-Alanine + H2O + NAD+ => H+ + NADH + Ammonium + Pyruvate | cytosol | 1.4.1.1 | NZ_JADNLF010000011_1_84 | -
Carboxyspermidine dehydrogenase | L-Aspartate 4-semialdehyde + H+ + NADPH + Putrescine => H2O + NADP+ + Carboxyspermidine | cytosol | 1.5.1.43 | NZ_JADNLF010000006_1_184 | -
Carboxynorspermidine decarboxylase | H+ + Carboxyspermidine => CO2 + Spermidine | cytosol | 4.1.1.96 | NZ_JADNLF010000003_1_212 | -
LL-diaminopimelate aminotransferase | LL-2,6-Diaminoheptanedioate + 2-Oxoglutarate => L-Glutamate + H+ + H2O + 2,3,4,5-Tetrahydrodipicolinate | cytosol | 2.6.1.83 | NZ_JADNLF010000009_1_158 | -
Phenylacetate-CoA ligase (hydroxyphenylacetate) | ATP + CoA + 4-Hydroxyphenylacetate => AMP + Diphosphate + 4 Hydroxyphenylacetyl CoA C29H42N7O18P3S | cytosol | 6.2.1.- | NZ_JADNLF010000003_1_181 | -
Phenylacetate-CoA ligase (indoleacetate) | ATP + CoA + Indole 3 acetate => AMP + Diphosphate + S-2-(indol-3-yl)acetyl-CoA | cytosol | - | NZ_JADNLF010000003_1_181 | -
Phosphoserine:homoserine phosphotransferase | L-Homoserine + O-Phospho-L-serine => O-Phospho-L-homoserine + L-Serine | cytosol | - | - | -

Genes: NZ_JADNLF010000011_1_84, NZ_JADNLF010000003_1_212, NZ_JADNLF010000006_1_184, NZ_JADNLF010000009_1_158, NZ_JADNLF010000003_1_181

Subsystem: Amino Acid Metabolism